Membrane Metabolism in an organism or community that the file does not name
Subsystem of 1350_or_mb1_mdr_rdr_dp_mb2_lib_bz_fix (JorgeAEP/JorgeEspejel_MasterThesis), a genome-scale metabolic model of an organism or community that the file does not name. It holds 10 reactions.
The model file names no subsystems; reactions are grouped by the subsystem or pathway that their identifiers have in BiGG, VMH, KEGG or MetaCyc, so a group may be only a fragment of its pathway.

1. FASm220
   3 H+ + (S)-Methylmalonyl-CoA + 2 NADPH + Arachidic acid -> CO2 + CoA + H2O + 2 NADP+ + Methyl behenic acid  (cytosol)

2. FASm240
   3 H+ + Methyl behenic acid + (S)-Methylmalonyl-CoA + 2 NADPH -> CO2 + CoA + Dimethyl lignoceric acid + H2O + 2 NADP+  (cytosol)

3. FASm260
   Dimethyl lignoceric acid + 3 H+ + (S)-Methylmalonyl-CoA + 2 NADPH -> CO2 + CoA + H2O + 2 NADP+ + Tri-methyl hexacosanoate  (cytosol)

4. FASm280
   3 H+ + (S)-Methylmalonyl-CoA + 2 NADPH + Tri-methyl hexacosanoate -> CO2 + CoA + H2O + 2 NADP+ + Tetra-methyl octacosanoate  (cytosol)

5. PDIMAS
   2 H+ + 2 Tetra-methyl octacosanoate + Phthiocerol A -> 2 H2O + Phthiocerol dimycocerosate A (Mtb)  (cytosol)

6. ARACHTA
   Acyl carrier protein + Arachidyl coenzyme A <-> CoA + Eicosanoyl-ACP (n-C20:0)  (cytosol)

7. PREPTHS
   14 H+ + 2 Malonyl CoA + 2 (S)-Methylmalonyl-CoA + 10 NADPH + Eicosanoyl-ACP (n-C20:0) -> 2 CO2 + 4 CoA + 5 H2O + 10 NADP+ + Phthiocerol precursor bound ACP  (cytosol)

8. PREPHACPH
   H2O + Phthiocerol precursor bound ACP -> Acyl carrier protein + H+ + Phthiocerol precursor  (cytosol)

9. PHTHDLS
   H+ + Phthiocerol precursor -> CO2 + Phthiodolone  (cytosol)

10. PHTHS
   S-Adenosyl-L-methionine + NADPH + Phthiodolone -> S-Adenosyl-L-homocysteine + NADP+ + Phthiocerol A  (cytosol)